1267754.3 (emmamglass/PATHGENN): alpha-Linolenic acid metabolism
Organism: Corynebacterium urealyticum DSM 7111
3 reactions and 1 gene.
The model file names no subsystems; reactions are grouped by the subsystem or pathway that their identifiers have in BiGG, VMH, KEGG or MetaCyc, so a group may be only a fragment of its pathway.
Gene identifiers with a prefix, such as cua:CU7111_1778, appear to be sequence matches in KEGG and can belong to other species.

- OPC4-CoA + FAD ⇌ trans-2-Enoyl-OPC4-CoA + FADH2 in the cytosol. rxn07686 (EC 1.3.3.6), encoded by cua:CU7111_1778.
- OPC8-CoA + FAD ⇌ trans-2-Enoyl-OPC8-CoA + FADH2 in the cytosol. rxn07678 (EC 1.3.3.6), encoded by cua:CU7111_1778.
- OPC6-CoA + FAD ⇌ trans-2-Enoyl-OPC6-CoA + FADH2 in the cytosol. rxn07682 (EC 1.3.3.6), encoded by cua:CU7111_1778.